Membrane Lipid Metabolism in Eubacterium saphenum ATCC 49989
Subsystem of EMBL GEMs Eubacterium saphenum ATCC 49989, a genome-scale metabolic model of Eubacterium saphenum ATCC 49989. It holds 32 reactions and 4 genes.
The model file names no subsystems; reactions are grouped by the subsystem or pathway that their identifiers have in BiGG, VMH, KEGG or MetaCyc, so a group may be only a fragment of its pathway.

- 3-Oxododecanoyl-CoA + CoA -> Acetyl-CoA + Decanoyl-CoA (n-C10:0CoA) in the cytosol. Acetyl-CoA C-acyltransferase (decanoyl-CoA) (r) (EC 2.3.1.9), no gene assigned.
- 2 Acetyl-CoA <-> Acetoacetyl-CoA + CoA in the cytosol. Acetyl-CoA C-acetyltransferase (EC 2.3.1.9), encoded by WP_005837920.1 or WP_005837976.1.
- Acetoacetyl-CoA + H+ + NADH <-> (S)-3-Hydroxybutanoyl-CoA + NAD+ in the cytosol. 3-hydroxyacyl-CoA dehydrogenase (acetoacetyl-CoA) (EC 1.1.1.35), encoded by WP_005838469.1.
- (S)-3-Hydroxybutanoyl-CoA <-> Crotonoyl-CoA + H2O in the cytosol. 3-hydroxyacyl-CoA dehydratase (3-hydroxybutanoyl-CoA) (EC 4.2.1.55), encoded by WP_005838124.1.
- Butanoyl-CoA + FAD <-> Crotonoyl-CoA + FADH2 in the cytosol. Acyl-CoA dehydrogenase (butanoyl-CoA) (EC 1.3.99.3), no gene assigned.
- Acetyl-CoA + Butanoyl-CoA <-> 3-Oxohexanoyl-CoA + CoA in the cytosol. Acetyl-CoA C-acyltransferase (butanoyl-CoA) (r) (EC 2.3.1.9), encoded by WP_005837920.1 or WP_005837976.1.
- 3-Oxohexanoyl-CoA + H+ + NADH <-> (S)-3-Hydroxyhexanoyl-CoA + NAD+ in the cytosol. 3-hydroxyacyl-CoA dehydrogenase (3-oxohexanoyl-CoA) (EC 1.1.1.35), encoded by WP_005838469.1.
- (S)-3-Hydroxyhexanoyl-CoA <-> H2O + Trans-Hex-2-enoyl-CoA in the cytosol. 3-hydroxyacyl-CoA dehydratase (3-hydroxyhexanoyl-CoA) (EC 4.2.1.74), encoded by WP_005838124.1.
- Acetyl-CoA + Hexanoyl-CoA (n-C6:0CoA) <-> 3-Oxooctanoyl-CoA + CoA in the cytosol. Acetyl-CoA C-acyltransferase (hexanoyl-CoA) (r) (EC 2.3.1.9), encoded by WP_005837976.1.
- 3-Oxooctanoyl-CoA + H+ + NADH <-> (S)-3-Hydroxyoctanoyl-CoA + NAD+ in the cytosol. 3-hydroxyacyl-CoA dehydrogenase (3-oxooctanoyl-CoA) (EC 1.1.1.35), encoded by WP_005838469.1.
- (S)-3-Hydroxyoctanoyl-CoA <-> H2O + Trans-Oct-2-enoyl-CoA in the cytosol. 3-hydroxyacyl-CoA dehydratase (3-hydroxyoctanoyl-CoA) (EC 4.2.1.74), encoded by WP_005838124.1.
- FAD + Octanoyl-CoA (n-C8:0CoA) <-> FADH2 + Trans-Oct-2-enoyl-CoA in the cytosol. Acyl-CoA dehydrogenase (octanoyl-CoA) (EC 1.3.99.3), no gene assigned.
- Acetyl-CoA + Octanoyl-CoA (n-C8:0CoA) <-> 3-Oxodecanoyl-CoA + CoA in the cytosol. Acetyl-CoA C-acyltransferase (octanoyl-CoA) (r) (EC 2.3.1.9), encoded by WP_005837976.1.
- 3-Oxodecanoyl-CoA + H+ + NADH <-> (S)-3-Hydroxydecanoyl-CoA + NAD+ in the cytosol. 3-hydroxyacyl-CoA dehydrogenase (3-oxodecanoyl-CoA) (EC 1.1.1.35), encoded by WP_005838469.1.
- (S)-3-Hydroxydecanoyl-CoA <-> Trans-Dec-2-enoyl-CoA + H2O in the cytosol. 3-hydroxyacyl-CoA dehydratase (3-hydroxydecanoyl-CoA) (EC 4.2.1.74), encoded by WP_005838124.1.
- Acetyl-CoA + Tetradecanoyl-CoA (n-C14:0CoA) <-> 3-Oxohexadecanoyl-CoA + CoA in the cytosol. Acetyl-CoA C-acyltransferase (tetradecanoyl-CoA) (r) (EC 2.3.1.9), encoded by WP_005837976.1.
- 3-Oxohexadecanoyl-CoA + H+ + NADH <-> (S)-3-Hydroxyhexadecanoyl-CoA + NAD+ in the cytosol. 3-hydroxyacyl-CoA dehydrogenase (3-oxohexadecanoyl-CoA) (EC 1.1.1.35), encoded by WP_005838469.1.
- (S)-3-Hydroxyhexadecanoyl-CoA <-> H2O + Trans-Hexadec-2-enoyl-CoA in the cytosol. 3-hydroxyacyl-CoA dehydratase (3-hydroxyhexadecanoyl-CoA) (EC 4.2.1.74), encoded by WP_005838124.1.
- FAD + Palmitoyl-CoA (n-C16:0CoA) <-> FADH2 + Trans-Hexadec-2-enoyl-CoA in the cytosol. Acyl-CoA dehydrogenase (hexadecanoyl-CoA) (EC 1.3.99.3), no gene assigned.
- Hexadecenoyl-CoA (n-C16:1CoA) <-> Trans-Hexadec-2-enoyl-CoA in the cytosol. 3-cis-2-trans-enoyl-CoA isomerase (EC 5.3.3.8), encoded by WP_005838124.1.
- 3-Oxooctadecanoyl-CoA + CoA <-> Acetyl-CoA + Palmitoyl-CoA (n-C16:0CoA) in the cytosol. Acetyl-CoA acyltransferase (hexadecanoyl-CoA), (r), no gene assigned.
- Acetyl-CoA + ATP + Bicarbonate -> ADP + H+ + Malonyl-CoA + Phosphate in the cytosol. Acetyl-CoA carboxylase (EC 6.4.1.2), no gene assigned.
- Acyl carrier protein + Malonyl-CoA <-> CoA + Malonyl-[acyl-carrier protein] in the cytosol. Malonyl-CoA-ACP transacylase (EC 2.3.1.86), no gene assigned.
- Dodecanoyl-CoA (n-C12:0CoA) + FAD -> Trans-Dodec-2-enoyl-CoA + FADH2 in the cytosol. Acyl-CoA dehydrogenase (dodecanoyl-CoA) (EC 1.3.99.3), no gene assigned.
- (S)-3-Hydroxydodecanoyl-CoA <-> Trans-Dodec-2-enoyl-CoA + H2O in the cytosol. 3-hydroxyacyl-CoA dehydratase (3-hydroxydodecanoyl-CoA) (EC 4.2.1.74), encoded by WP_005838124.1.
- Tetradecenoyl-CoA (n-C14:1CoA) <-> Trans-Tetradec-2-enoyl-CoA in the cytosol. 3-cis-2-trans-enoyl-CoA isomerase (EC 5.3.3.8), encoded by WP_005838124.1.
- (S)-3-Hydroxytetradecanoyl-CoA <-> H2O + Trans-Tetradec-2-enoyl-CoA in the cytosol. 3-hydroxyacyl-CoA dehydratase (3-hydroxytetradecanoyl-CoA) (EC 4.2.1.74), encoded by WP_005838124.1.
- Octadecenoyl-CoA (n-C18:1CoA) <-> Trans-Octadec-2-enoyl-CoA in the cytosol. 3-cis-2-trans-enoyl-CoA isomerase (EC 5.3.3.8), encoded by WP_005838124.1.
- (S)-3-Hydroxyoctadecanoyl-CoA <-> H2O + Trans-Octadec-2-enoyl-CoA in the cytosol. 3-hydroxyacyl-CoA dehydratase (3-hydroxyoctadecanoyl-CoA) (EC 4.2.1.134), encoded by WP_005838124.1.
- 3-Oxododecanoyl-CoA + H+ + NADH <-> (S)-3-Hydroxydodecanoyl-CoA + NAD+ in the cytosol. 3-hydroxyacyl-CoA dehydrogenase (3-oxododecanoyl-CoA) (EC 1.1.1.35), encoded by WP_005838469.1.
- 3-Oxotetradecanoyl-CoA + H+ + NADH <-> (S)-3-Hydroxytetradecanoyl-CoA + NAD+ in the cytosol. 3-hydroxyacyl-CoA dehydrogenase (3-oxotetradecanoyl-CoA) (EC 1.1.1.35), encoded by WP_005838469.1.
- 3-Oxooctadecanoyl-CoA + H+ + NADH <-> (S)-3-Hydroxyoctadecanoyl-CoA + NAD+ in the cytosol. 3-hydroxyacyl-CoA dehydrogenase (3-oxooctadecanoyl-CoA), peroxisomal (EC 1.1.1.35), encoded by WP_005838469.1.